One subsystem of Path2Models BMID000000140649, a genome-scale metabolic model of Desulfohalobium retbaense (strain DSM 5692): 12 reactions and 17 genes.
The model assigns no subsystems; reactions are grouped by the KEGG pathway of their KEGG reaction, so a group may be only a fragment of its pathway. Arrows are two-way because the pipeline did not curate directions.

1. Succinate-semialdehyde:NAD+ oxidoreductase, EC 1.2.1.16, 1.2.1.24
   2 H(+) + NADH(2-) + succinate(2-) ⇌ 4-oxobutanoate + H2O + NAD(+)  (intracellular)
   Genes: Dret_2307
   KEGG R00713

2. (S)-3-Hydroxybutanoyl-CoA:NAD+ oxidoreductase, EC 1.1.1.157, 1.1.1.211, 1.1.1.35
   H(+) + NADH(2-) + acetoacetyl-CoA(4-) ⇌ (S)-3-hydroxybutanoyl-CoA(4-) + NAD(+)  (intracellular)
   Genes: Dret_0345
   KEGG R01975

3. (S)-3-Hydroxybutanoyl-CoA:NADP+ oxidoreductase, EC 1.1.1.157, 1.1.1.35
   H(+) + acetoacetyl-CoA(4-) + NADPH ⇌ (S)-3-hydroxybutanoyl-CoA(4-) + NADP(+)  (intracellular)
   Genes: Dret_0345
   KEGG R01976

4. Succinate-semialdehyde:NADP+ oxidoreductase, EC 1.2.1.16, 1.2.1.79
   2 H(+) + succinate(2-) + NADPH ⇌ 4-oxobutanoate + H2O + NADP(+)  (intracellular)
   Genes: Dret_2307 or MetaCyc_GHRJ_2365_MONOMER
   KEGG R00714

5. R03545, EC 1.1.1.-
   H(+) + butanal + NADPH ⇌ butan-1-ol + NADP(+)  (intracellular)
   KEGG R03545

6. butanal:NADP+ oxidoreductase (CoA-acylating), EC 1.2.1.10, 1.2.1.57
   H(+) + butanoyl-CoA + NADPH ⇌ butanal + CoA + NADP(+)  (intracellular)
   KEGG R01173

7. 4-aminobutanoate:2-oxoglutarate aminotransferase, EC 2.6.1.19
   4-oxobutanoate + L-glutamate ⇌ 4-aminobutanoate + 2-oxoglutarate  (intracellular)
   Genes: MetaCyc_GHRJ_2200_MONOMER
   KEGG R01648

8. Succinate:ubiquinone oxidoreductase, EC 1.3.5.1
   succinate(2-) + Ubiquinone ⇌ Ubiquinol + fumarate(2-)  (intracellular)
   Genes: Dret_1065 or Dret_1066 or Dret_1067
   KEGG R02164

9. Maleate cis-trans-isomerase, EC 5.2.1.1
   fumarate(2-) ⇌ maleate(2-)  (intracellular)
   KEGG R01087

10. pyruvate:pyruvate acetaldehydetransferase (decarboxylating), EC 2.2.1.6, 4.1.3.18
   H(+) + 2 pyruvate ⇌ CO(2) + 2-acetyllactate  (intracellular)
   Genes: Dret_1661 or Dret_1662 or MetaCyc_GHRJ_1689_MONOMER or MetaCyc_GHRJ_1690_MONOMER
   KEGG R00006, R00226

11. pyruvate:ferredoxin 2-oxidoreductase (CoA-acetylating), EC 1.2.7.-, 1.2.7.1
   H(+) + CO(2) + reduced ferredoxin + acetyl-CoA(4-) ⇌ CoA + oxidized ferredoxin + pyruvate  (intracellular)
   Genes: Dret_1580 or Dret_1036 or MetaCyc_GHRJ_91_MONOMER or MetaCyc_GHRJ_521_MONOMER or MetaCyc_GHRJ_1056_MONOMER or MetaCyc_GHRJ_1426_MONOMER
   KEGG R01196

12. Acetyl-CoA:formate C-acetyltransferase, EC 1.97.1.4, 2.3.1.54
   CoA + pyruvate ⇌ acetyl-CoA(4-) + formate  (intracellular)
   Genes: Dret_1580
   KEGG R00212

Genes: Dret_2307, MetaCyc_GHRJ_2365_MONOMER, Dret_1661, Dret_1662, MetaCyc_GHRJ_1689_MONOMER, MetaCyc_GHRJ_1690_MONOMER, Dret_0345, Dret_1580, Dret_1036, MetaCyc_GHRJ_91_MONOMER, MetaCyc_GHRJ_521_MONOMER, MetaCyc_GHRJ_1056_MONOMER, MetaCyc_GHRJ_1426_MONOMER, Dret_1065, Dret_1066, Dret_1067, MetaCyc_GHRJ_2200_MONOMER

Subsystem: Butanoate metabolism